Lactobacillus parabuchneri strain FAM23169 (Tjmoutinho/Lactobacillus): Phenylalanine metabolism
Organism: Lentilactobacillus parabuchneri
4 reactions and 7 genes.
The model file names no subsystems; reactions are grouped by the subsystem or pathway that their identifiers have in BiGG, VMH, KEGG or MetaCyc, so a group may be only a fragment of its pathway.

1. 2-phenylacetamide amidohydrolase, EC 3.5.1.4
   H2O + H+ + 2-Phenylacetamide <-> NH3 + PACT  (cytosol)
   Genes: 152331_._28_._peg_._1122

2. acetaldehyde:NAD+ oxidoreductase (CoA-acetylating), EC 1.2.1.10
   NAD + CoA + Acetaldehyde <-> NADH + Acetyl-CoA + H+  (cytosol)
   Genes: 152331_._28_._peg_._1177

3. (S)-3-hydroxyacyl-CoA:NAD+ oxidoreductase, EC 1.1.1.157, 1.1.1.35
   NAD + 4 H+ + (3S)-3-Hydroxyadipyl-CoA <-> NADH + 3-Oxoadipyl-CoA  (cytosol)
   Genes: (152331_._28_._peg_._1033 or 152331_._28_._peg_._1865 or 152331_._28_._peg_._918) or (152331_._28_._peg_._1033 or 152331_._28_._peg_._1865 or 152331_._28_._peg_._918)

4. L-Phenylalanine:2-oxoglutarate aminotransferase, EC 2.6.1.1, 2.6.1.5, 2.6.1.57
   2-Oxoglutarate + L-Phenylalanine <-> L-Glutamate + Phenylpyruvate  (cytosol)
   Genes: 152331_._28_._peg_._623 or 152331_._28_._peg_._179